A KEGG organism pathway
Organism: Halomonas sp. DN3 (Prokaryotes > Bacteria > other Gammaproteobacteria > Halomonas)
The steps and any description are KEGG's general ones. This genome's genes are matched to them by orthology.
Only part of this genome's gene assignments is listed here.

[Reaction sequence 1]
Step 1: UMP <=> UDP. ATP + UMP <=> ADP + UDP (R00158, EC 2.7.4.22). Catalysed by uridylate kinase: pyrH (NKF27_17210).
Step 2: UDP <=> UTP. ATP + UDP <=> ADP + UTP (R00156, EC 2.7.4.6). Catalysed by nucleoside-diphosphate kinase: ndk (NKF27_02855).
Step 3: UTP => CTP. ATP + UTP + Ammonia <=> ADP + Orthophosphate + CTP (R00571, EC 6.3.4.2). Catalysed by CTP synthase: NKF27_16895. Alternatively: ATP + UTP + L-Glutamine + H2O <=> ADP + Orthophosphate + CTP + L-Glutamate (R00573, EC 6.3.4.2). Catalysed by CTP synthase: NKF27_16895.
Step 4: CTP <=> CDP. ATP + CDP <=> ADP + CTP (R00570, EC 2.7.4.6). Catalysed by nucleoside-diphosphate kinase: ndk.

[Reaction sequence 2 (genes listed for only part of it)]
Step 1: UDP <=> dUDP. Reaction R02018.
Step 2: dUDP <=> dUTP. ATP + dUDP <=> ADP + dUTP (R02331, EC 2.7.4.6). Catalysed by nucleoside-diphosphate kinase: ndk.
Step 3: dUTP => dUMP. dUTP + H2O <=> dUMP + Diphosphate (R02100, EC 3.6.1.23). Catalysed by dUTP diphosphatase: dut (NKF27_17360).
Step 4: dUMP => dTMP. Reaction R02101 or R06613.
Step 5: dTMP => dTDP. ATP + dTMP <=> ADP + dTDP (R02094, EC 2.7.4.9). Catalysed by dTMP kinase: tmk (NKF27_08025).
Step 6: dTDP <=> dTTP. ATP + dTDP <=> ADP + dTTP (R02093, EC 2.7.4.6). Catalysed by nucleoside-diphosphate kinase: ndk.

[Reaction sequence 3 (genes listed for only part of it)]
Step 1: IMP => N6-(1,2-Dicarboxyethyl)-AMP. Reaction R01135.
Step 2: N6-(1,2-Dicarboxyethyl)-AMP => AMP. N6-(1,2-Dicarboxyethyl)-AMP <=> Fumarate + AMP (R01083, EC 4.3.2.2). Catalysed by adenylosuccinate lyase: purB (NKF27_14070).
Step 3: AMP <=> ADP. ATP + AMP <=> 2 ADP (R00127, EC 2.7.4.3). Catalysed by adenylate kinase: adk (NKF27_16300).
Step 4: ADP <=> ATP. ATP + NDP <=> ADP + Nucleoside triphosphate (R00331, EC 2.7.4.6). Catalysed by nucleoside-diphosphate kinase: ndk.

[Reaction sequence 4 (genes listed for only part of it)]
Step 1: ADP => dADP. Reaction R02017.
Step 2: dADP <=> dATP. ATP + dADP <=> ADP + dATP (R01137, EC 2.7.4.6). Catalysed by nucleoside-diphosphate kinase: ndk.
Step 3: New starting compound: GDP => dGDP. Reaction R02019.
Step 4: dGDP <=> dGTP. ATP + dGDP <=> ADP + dGTP (R01857, EC 2.7.4.6). Catalysed by nucleoside-diphosphate kinase: ndk.
Step 5: New starting compound: CDP => dCDP. Reaction R02024.
Step 6: dCDP <=> dCTP. ATP + dCDP <=> ADP + dCTP (R02326, EC 2.7.4.6). Catalysed by nucleoside-diphosphate kinase: ndk.
Step 7: New starting compound: UDP <=> dUDP. Reaction R02018.
Step 8: dUDP <=> dUTP. Reaction R02331 (ndk), as in step 2 of reaction sequence 2.

[Reaction sequence 5 (genes listed for only part of it)]
Step 1: AMP => IMP. Reaction R00181.
Step 2: IMP => Inosine. IMP + H2O <=> Inosine + Orthophosphate (R01126, EC 3.1.3.5, 3.1.3.-). Catalysed by 5'/3'-nucleotidase: surE (NKF27_04310); GMP/IMP 5'-nucleotidase: yrfG (NKF27_04495).
Step 3: From the substrate of step 1: AMP => Adenosine. AMP + H2O <=> Adenosine + Orthophosphate (R00183, EC 3.1.3.5). Catalysed by 5'/3'-nucleotidase: surE.
Step 4: Adenosine => Inosine. Adenosine + H2O <=> Inosine + Ammonia (R01560, EC 3.5.4.4). Catalysed by purine-nucleoside/S-methyl-5'-thioadenosine phosphorylase / adenosine deaminase: pgeF (NKF27_17795).
Step 5: Inosine <=> Hypoxanthine. Inosine + Orthophosphate <=> Hypoxanthine + alpha-D-Ribose 1-phosphate (R01863, EC 2.4.2.1). Catalysed by purine-nucleoside phosphorylase: deoD (NKF27_05645); purine-nucleoside/S-methyl-5'-thioadenosine phosphorylase / adenosine deaminase: pgeF.
Step 6: Hypoxanthine => Xanthine. Reaction R01768 or R01769.
Step 7: Xanthine => Urate. Reaction R02103 or R02107.

[Reaction sequence 6 (genes listed for only part of it)]
Step 1: IMP => Xanthosine 5'-phosphate. IMP + NAD+ + H2O <=> Xanthosine 5'-phosphate + NADH + H+ (R01130, EC 1.1.1.205). Catalysed by IMP dehydrogenase: guaB (NKF27_16595).
Step 2: Xanthosine 5'-phosphate => GMP. Reaction R01230 or R01231.
Step 3: GMP <=> GDP. ATP + GMP <=> ADP + GDP (R00332, EC 2.7.4.8). Catalysed by guanylate kinase: gmk (NKF27_20785).
Step 4: GDP <=> GTP. ATP + GDP <=> ADP + GTP (R00330, EC 2.7.4.6). Catalysed by nucleoside-diphosphate kinase: ndk.

[Reaction sequence 7 (genes listed for only part of it)]
Step 1: GMP => Guanosine. GMP + H2O <=> Guanosine + Orthophosphate (R01227, EC 3.1.3.5, 3.1.3.-). Catalysed by 5'/3'-nucleotidase: surE; GMP/IMP 5'-nucleotidase: yrfG.
Step 2: Guanosine <=> Guanine. Guanosine + Orthophosphate <=> Guanine + alpha-D-Ribose 1-phosphate (R02147, EC 2.4.2.1). Catalysed by purine-nucleoside phosphorylase: deoD; purine-nucleoside/S-methyl-5'-thioadenosine phosphorylase / adenosine deaminase: pgeF.
Step 3: Guanine => Xanthine. Guanine + H2O <=> Xanthine + Ammonia (R01676, EC 3.5.4.3). Catalysed by guanine deaminase: guaD (NKF27_09325).
Step 4: Xanthine => Urate. Reaction R02103 or R02107.

[Further reactions]
AMP => Adenine. AMP + H2O <=> Adenine + D-Ribose 5-phosphate (R00182, EC 3.2.2.4). Catalysed by pyrimidine/purine-5'-nucleotide nucleosidase: ppnN (NKF27_09650).
dGMP => Deoxyguanosine. dGMP + H2O <=> Deoxyguanosine + Orthophosphate (R01968, EC 3.1.3.5). Catalysed by 5'/3'-nucleotidase: surE.
Deoxyguanosine <=> Guanine. Deoxyguanosine + Orthophosphate <=> Guanine + 2-Deoxy-D-ribose 1-phosphate (R01969, EC 2.4.2.1). Catalysed by purine-nucleoside phosphorylase: deoD.
Guanine => GMP. GMP + Diphosphate <=> Guanine + 5-Phospho-alpha-D-ribose 1-diphosphate (R01229, EC 2.4.2.22). Catalysed by xanthine phosphoribosyltransferase: gpt (NKF27_11595).
dGMP <=> dGDP. ATP + dGMP <=> ADP + dGDP (R02090, EC 2.7.4.8). Catalysed by guanylate kinase: gmk.
CMP => Cytosine. CMP + H2O <=> Cytosine + D-Ribose 5-phosphate (R00510, EC 3.2.2.10). Catalysed by pyrimidine/purine-5'-nucleotide nucleosidase: ppnN.
Uracil => UMP. UMP + Diphosphate <=> Uracil + 5-Phospho-alpha-D-ribose 1-diphosphate (R00966, EC 2.4.2.9). Catalysed by uracil phosphoribosyltransferase: upp (NKF27_11585).
UMP => Uridine. UMP + H2O <=> Uridine + Orthophosphate (R00963, EC 3.1.3.5). Catalysed by 5'/3'-nucleotidase: surE.
UMP => Uracil. UMP + H2O <=> Uracil + D-Ribose 5-phosphate (R12955, EC 3.2.2.10). Catalysed by pyrimidine/purine-5'-nucleotide nucleosidase: ppnN.
CMP => Cytidine. CMP + H2O <=> Cytidine + Orthophosphate (R00511, EC 3.1.3.5). Catalysed by 5'/3'-nucleotidase: surE.
CMP <=> CDP. ATP + CMP <=> ADP + CDP (R00512, EC 2.7.4.25). Catalysed by CMP/dCMP kinase: cmk (NKF27_09030).
Cytidine => Uridine. Cytidine + H2O <=> Uridine + Ammonia (R01878, EC 3.5.4.5). Catalysed by cytidine deaminase: cdd (NKF27_05640).
dUMP => dUDP. ATP + dUMP <=> ADP + dUDP (R02098, EC 2.7.4.9). Catalysed by dTMP kinase: tmk.
dUMP => Deoxyuridine. dUMP + H2O <=> Deoxyuridine + Orthophosphate (R02102, EC 3.1.3.5). Catalysed by 5'/3'-nucleotidase: surE.
dCMP => Deoxycytidine. dCMP + H2O <=> Deoxycytidine + Orthophosphate (R01664, EC 3.1.3.5). Catalysed by 5'/3'-nucleotidase: surE.
dCMP <=> dCDP. ATP + dCMP <=> ADP + dCDP (R01665, EC 2.7.4.25). Catalysed by CMP/dCMP kinase: cmk.
Deoxycytidine => Deoxyuridine. Deoxycytidine + H2O <=> Deoxyuridine + Ammonia (R02485, EC 3.5.4.5). Catalysed by cytidine deaminase: cdd.
dCTP => dUTP. dCTP + H2O <=> dUTP + Ammonia (R02325, EC 3.5.4.13). Catalysed by dCTP deaminase: dcd (NKF27_11715).
dTMP => Thymidine. dTMP + H2O <=> Thymidine + Orthophosphate (R01569, EC 3.1.3.5). Catalysed by 5'/3'-nucleotidase: surE.
dTMP => Thymine. dTMP + H2O <=> Thymine + 2-Deoxy-D-ribose 1-phosphate (R12956, EC 3.2.2.10). Catalysed by pyrimidine/purine-5'-nucleotide nucleosidase: ppnN.
Thymidine <=> Thymine. Thymidine + Orthophosphate <=> Thymine + 2-Deoxy-D-ribose 1-phosphate (R01570, EC 2.4.2.4). Catalysed by thymidine phosphorylase: deoA (NKF27_05655).
dTTP => dTMP. dTTP + H2O <=> dTMP + Diphosphate (R11323, EC 3.6.1.9). Catalysed by nucleoside triphosphate diphosphatase: mazG (NKF27_08235).
Adenosine <=> Adenine. Adenosine + Orthophosphate <=> Adenine + alpha-D-Ribose 1-phosphate (R01561, EC 2.4.2.1). Catalysed by purine-nucleoside phosphorylase: deoD; purine-nucleoside/S-methyl-5'-thioadenosine phosphorylase / adenosine deaminase: pgeF.
Xanthine => Xanthosine 5'-phosphate. Xanthosine 5'-phosphate + Diphosphate <=> Xanthine + 5-Phospho-alpha-D-ribose 1-diphosphate (R02142, EC 2.4.2.22). Catalysed by xanthine phosphoribosyltransferase: gpt.
Xanthosine 5'-phosphate => Xanthosine. Xanthosine 5'-phosphate + H2O <=> Xanthosine + Orthophosphate (R02719, EC 3.1.3.5). Catalysed by 5'/3'-nucleotidase: surE.
Xanthosine <=> Xanthine. Xanthosine + Orthophosphate <=> Xanthine + alpha-D-Ribose 1-phosphate (R02297, EC 2.4.2.1). Catalysed by purine-nucleoside phosphorylase: deoD.
ATP => AMP. ATP + H2O <=> AMP + Diphosphate (R00087, EC 3.6.1.9). Catalysed by nucleoside triphosphate diphosphatase: mazG.
GTP => GMP. GTP + H2O <=> GMP + Diphosphate (R00426, EC 3.6.1.9). Catalysed by nucleoside triphosphate diphosphatase: mazG.
UTP => UMP. UTP + H2O <=> UMP + Diphosphate (R00662, EC 3.6.1.9). Catalysed by nucleoside triphosphate diphosphatase: mazG.
CTP => CMP. CTP + H2O <=> CMP + Diphosphate (R00515, EC 3.6.1.9). Catalysed by nucleoside triphosphate diphosphatase: mazG.
XTP => Xanthosine 5'-phosphate. XTP + H2O <=> Xanthosine 5'-phosphate + Diphosphate (R02720, EC 3.6.1.66). Catalysed by XTP/dITP diphosphohydrolase: rdgB (NKF27_21095).
dIDP <=> dITP. ATP + dIDP <=> ADP + dITP (R03530, EC 2.7.4.6). Catalysed by nucleoside-diphosphate kinase: ndk.
dITP => 2'-Deoxyinosine 5'-phosphate. dITP + H2O <=> 2'-Deoxyinosine 5'-phosphate + Diphosphate (R03531, EC 3.6.1.66). Catalysed by XTP/dITP diphosphohydrolase: rdgB.
2'-Deoxyinosine 5'-phosphate => Deoxyinosine. 2'-Deoxyinosine 5'-phosphate + H2O <=> Deoxyinosine + Orthophosphate (R12958, EC 3.1.3.5). Catalysed by 5'/3'-nucleotidase: surE.
Deoxyinosine <=> Hypoxanthine. Deoxyinosine + Orthophosphate <=> Hypoxanthine + 2-Deoxy-D-ribose 1-phosphate (R02748, EC 2.4.2.1). Catalysed by purine-nucleoside phosphorylase: deoD.
IDP <=> ITP. ATP + IDP <=> ADP + ITP (R00722, EC 2.7.4.6). Catalysed by nucleoside-diphosphate kinase: ndk.
dAMP <=> dADP. ATP + dAMP <=> ADP + dADP (R01547, EC 2.7.4.3). Catalysed by adenylate kinase: adk.
dAMP => Deoxyadenosine. dAMP + H2O <=> Deoxyadenosine + Orthophosphate (R02088, EC 3.1.3.5). Catalysed by 5'/3'-nucleotidase: surE.
Deoxyadenosine <=> Adenine. Deoxyadenosine + Orthophosphate <=> Adenine + 2-Deoxy-D-ribose 1-phosphate (R02557, EC 2.4.2.1). Catalysed by purine-nucleoside phosphorylase: deoD.

The pathway described above: Nucleotide metabolism - Halomonas sp. DN3
KEGG pathway hadn01232
Class: Pathway map

[Modules complete in this genome]
Adenine ribonucleotide biosynthesis, IMP => ADP,ATP (M00049)
Pyrimidine ribonucleotide biosynthesis, UMP => UDP/UTP,CDP/CTP (M00052)
Pyrimidine deoxyribonucleotide biosynthesis, UDP => dTTP (M00938)
